Heavy Metal Tolerance in an organism or community that the file does not name
Subsystem of SRR9206218.asm1 (Gibbons-Lab/2021_microbiome_course_data), a genome-scale metabolic model of an organism or community that the file does not name. It holds 4 reactions and 1 gene.
The model file names no subsystems; reactions are grouped by the subsystem or pathway that their identifiers have in BiGG, VMH, KEGG or MetaCyc, so a group may be only a fragment of its pathway.

1. Cadmium  Cd2  transport out via proton antiport  cytosolexternal (CD2t5)
   Cadmium [cytosol] + H+ [periplasm] -> Cadmium [extracellular space] + H+ [cytosol]
   Genes: k141_1401_42

2. Cadmium  Cd2  transport out via proton antiport  periplasmexternal (CD2t6)
   Cadmium [periplasm] + H+ [periplasm] -> Cadmium [extracellular space] + H+ [cytosol]
   Genes: k141_1401_42

3. Zinc  Zn2  transport out via proton antiport  cytosolexternal (ZN2t5)
   H+ [periplasm] + Zinc [cytosol] -> H+ [cytosol] + Zinc [extracellular space]
   Genes: k141_1401_42

4. Zinc  Zn2  transport out via proton antiport  periplasmexternal (ZN2t6)
   H+ [periplasm] + Zinc [periplasm] -> H+ [cytosol] + Zinc [extracellular space]
   Genes: k141_1401_42